Metabolic pathways - Vibrio neptunius (part 1 of 7)
KEGG pathway vnp01100
Organism: Vibrio neptunius (Prokaryotes > Bacteria > other Gammaproteobacteria > Vibrio)
The steps and any description are KEGG's general ones. This genome's genes are matched to them by orthology.
Only part of this genome's gene assignments is listed here.
Class: Pathway map

## Fatty acid biosynthesis, elongation (module M00083, complete in this genome)
(1) Acetyl-[acyl-carrier protein] + Malonyl-[acyl-carrier protein] <=> Acetoacetyl-[acp]. Acetyl-[acyl-carrier protein] + Malonyl-[acyl-carrier protein] <=> Acetoacetyl-[acp] + CO2 + Acyl-carrier protein (R04355, EC 2.3.1.179, 2.3.1.41). Catalysed by 3-oxoacyl-[acyl-carrier-protein] synthase I: fabB (KW548_14290); 3-oxoacyl-[acyl-carrier-protein] synthase II: fabF (KW548_13675).
(2) Acetoacetyl-[acp] <=> (3R)-3-Hydroxybutanoyl-[acyl-carrier protein]. (3R)-3-Hydroxybutanoyl-[acyl-carrier protein] + NADP+ <=> Acetoacetyl-[acp] + NADPH + H+ (R04533, EC 1.1.1.100). Catalysed by 3-oxoacyl-[acyl-carrier protein] reductase: fabG (KW548_13685), KW548_16730.
(3) (3R)-3-Hydroxybutanoyl-[acyl-carrier protein] <=> But-2-enoyl-[acyl-carrier protein]. (3R)-3-Hydroxybutanoyl-[acyl-carrier protein] <=> But-2-enoyl-[acyl-carrier protein] + H2O (R04428, EC 4.2.1.59). Catalysed by 3-hydroxyacyl-[acyl-carrier protein] dehydratase / trans-2-decenoyl-[acyl-carrier protein] isomerase: fabA (KW548_10655); 3-hydroxyacyl-[acyl-carrier-protein] dehydratase: fabZ (KW548_05440).
(4) But-2-enoyl-[acyl-carrier protein] <=> Butyryl-[acp]. Butyryl-[acp] + NAD+ <=> But-2-enoyl-[acyl-carrier protein] + NADH + H+ (R04429, EC 1.3.1.9). Catalysed by enoyl-[acyl-carrier protein] reductase / trans-2-enoyl-CoA reductase (NAD+): KW548_08145.
(5) Butyryl-[acp] + Malonyl-[acyl-carrier protein] <=> 3-Oxohexanoyl-[acp]. Butyryl-[acp] + Malonyl-[acyl-carrier protein] <=> 3-Oxohexanoyl-[acp] + CO2 + Acyl-carrier protein (R04952, EC 2.3.1.179, 2.3.1.41). Catalysed by 3-oxoacyl-[acyl-carrier-protein] synthase I: fabB; 3-oxoacyl-[acyl-carrier-protein] synthase II: fabF.
(6) 3-Oxohexanoyl-[acp] <=> (3R)-3-Hydroxyhexanoyl-[acyl-carrier protein]. (3R)-3-Hydroxyhexanoyl-[acyl-carrier protein] + NADP+ <=> 3-Oxohexanoyl-[acp] + NADPH + H+ (R04953, EC 1.1.1.100). Catalysed by 3-oxoacyl-[acyl-carrier protein] reductase: fabG, KW548_16730.
(7) (3R)-3-Hydroxyhexanoyl-[acyl-carrier protein] <=> trans-Hex-2-enoyl-[acp]. (3R)-3-Hydroxyhexanoyl-[acyl-carrier protein] <=> trans-Hex-2-enoyl-[acp] + H2O (R04954, EC 4.2.1.59). Catalysed by 3-hydroxyacyl-[acyl-carrier protein] dehydratase / trans-2-decenoyl-[acyl-carrier protein] isomerase: fabA; 3-hydroxyacyl-[acyl-carrier-protein] dehydratase: fabZ.
(8) trans-Hex-2-enoyl-[acp] <=> Hexanoyl-[acp]. Hexanoyl-[acp] + NAD+ <=> trans-Hex-2-enoyl-[acp] + NADH + H+ (R04955, EC 1.3.1.9). Catalysed by enoyl-[acyl-carrier protein] reductase / trans-2-enoyl-CoA reductase (NAD+): KW548_08145.
(9) Hexanoyl-[acp] + Malonyl-[acyl-carrier protein] <=> 3-Oxooctanoyl-[acp]. Hexanoyl-[acp] + Malonyl-[acyl-carrier protein] <=> 3-Oxooctanoyl-[acp] + CO2 + Acyl-carrier protein (R04957, EC 2.3.1.179, 2.3.1.41). Catalysed by 3-oxoacyl-[acyl-carrier-protein] synthase I: fabB; 3-oxoacyl-[acyl-carrier-protein] synthase II: fabF.
(10) 3-Oxooctanoyl-[acp] <=> (3R)-3-Hydroxyoctanoyl-[acyl-carrier protein]. (3R)-3-Hydroxyoctanoyl-[acyl-carrier protein] + NADP+ <=> 3-Oxooctanoyl-[acp] + NADPH + H+ (R04536, EC 1.1.1.100). Catalysed by 3-oxoacyl-[acyl-carrier protein] reductase: fabG, KW548_16730.
(11) (3R)-3-Hydroxyoctanoyl-[acyl-carrier protein] <=> trans-Oct-2-enoyl-[acp]. (3R)-3-Hydroxyoctanoyl-[acyl-carrier protein] <=> trans-Oct-2-enoyl-[acp] + H2O (R04537, EC 4.2.1.59). Catalysed by 3-hydroxyacyl-[acyl-carrier protein] dehydratase / trans-2-decenoyl-[acyl-carrier protein] isomerase: fabA; 3-hydroxyacyl-[acyl-carrier-protein] dehydratase: fabZ.
(12) trans-Oct-2-enoyl-[acp] <=> Octanoyl-[acp]. Octanoyl-[acp] + NAD+ <=> trans-Oct-2-enoyl-[acp] + NADH + H+ (R04958, EC 1.3.1.9). Catalysed by enoyl-[acyl-carrier protein] reductase / trans-2-enoyl-CoA reductase (NAD+): KW548_08145.
(13) Octanoyl-[acp] + Malonyl-[acyl-carrier protein] <=> 3-Oxodecanoyl-[acp]. Octanoyl-[acp] + Malonyl-[acyl-carrier protein] <=> 3-Oxodecanoyl-[acp] + CO2 + Acyl-carrier protein (R04960, EC 2.3.1.179, 2.3.1.41). Catalysed by 3-oxoacyl-[acyl-carrier-protein] synthase I: fabB; 3-oxoacyl-[acyl-carrier-protein] synthase II: fabF.
(14) 3-Oxodecanoyl-[acp] <=> (3R)-3-Hydroxydecanoyl-[acyl-carrier protein]. (3R)-3-Hydroxydecanoyl-[acyl-carrier protein] + NADP+ <=> 3-Oxodecanoyl-[acp] + NADPH (R04534, EC 1.1.1.100). Catalysed by 3-oxoacyl-[acyl-carrier protein] reductase: fabG, KW548_16730.
(15) (3R)-3-Hydroxydecanoyl-[acyl-carrier protein] <=> trans-Dec-2-enoyl-[acp]. (3R)-3-Hydroxydecanoyl-[acyl-carrier protein] <=> trans-Dec-2-enoyl-[acp] + H2O (R04535, EC 4.2.1.59). Catalysed by 3-hydroxyacyl-[acyl-carrier protein] dehydratase / trans-2-decenoyl-[acyl-carrier protein] isomerase: fabA; 3-hydroxyacyl-[acyl-carrier-protein] dehydratase: fabZ.
(16) trans-Dec-2-enoyl-[acp] <=> Decanoyl-[acp]. Decanoyl-[acp] + NAD+ <=> trans-Dec-2-enoyl-[acp] + NADH + H+ (R04961, EC 1.3.1.9). Catalysed by enoyl-[acyl-carrier protein] reductase / trans-2-enoyl-CoA reductase (NAD+): KW548_08145.
(17) Decanoyl-[acp] + Malonyl-[acyl-carrier protein] <=> 3-Oxododecanoyl-[acp]. Decanoyl-[acp] + Malonyl-[acyl-carrier protein] <=> 3-Oxododecanoyl-[acp] + CO2 + Acyl-carrier protein (R04963, EC 2.3.1.179, 2.3.1.41). Catalysed by 3-oxoacyl-[acyl-carrier-protein] synthase I: fabB; 3-oxoacyl-[acyl-carrier-protein] synthase II: fabF.
(18) 3-Oxododecanoyl-[acp] <=> (3R)-3-Hydroxydodecanoyl-[acyl-carrier protein]. (3R)-3-Hydroxydodecanoyl-[acyl-carrier protein] + NADP+ <=> 3-Oxododecanoyl-[acp] + NADPH + H+ (R04964, EC 1.1.1.100). Catalysed by 3-oxoacyl-[acyl-carrier protein] reductase: fabG, KW548_16730.
(19) (3R)-3-Hydroxydodecanoyl-[acyl-carrier protein] <=> trans-Dodec-2-enoyl-[acp]. (3R)-3-Hydroxydodecanoyl-[acyl-carrier protein] <=> trans-Dodec-2-enoyl-[acp] + H2O (R04965, EC 4.2.1.59). Catalysed by 3-hydroxyacyl-[acyl-carrier protein] dehydratase / trans-2-decenoyl-[acyl-carrier protein] isomerase: fabA; 3-hydroxyacyl-[acyl-carrier-protein] dehydratase: fabZ.
(20) trans-Dodec-2-enoyl-[acp] <=> Dodecanoyl-[acyl-carrier protein]. Dodecanoyl-[acyl-carrier protein] + NAD+ <=> trans-Dodec-2-enoyl-[acp] + NADH + H+ (R04724, EC 1.3.1.9). Catalysed by enoyl-[acyl-carrier protein] reductase / trans-2-enoyl-CoA reductase (NAD+): KW548_08145.
(21) Dodecanoyl-[acyl-carrier protein] + Malonyl-[acyl-carrier protein] <=> 3-Oxotetradecanoyl-[acp]. Dodecanoyl-[acyl-carrier protein] + Malonyl-[acyl-carrier protein] <=> 3-Oxotetradecanoyl-[acp] + CO2 + Acyl-carrier protein (R04726, EC 2.3.1.179, 2.3.1.41). Catalysed by 3-oxoacyl-[acyl-carrier-protein] synthase I: fabB; 3-oxoacyl-[acyl-carrier-protein] synthase II: fabF.
(22) 3-Oxotetradecanoyl-[acp] <=> (3R)-3-Hydroxytetradecanoyl-[acyl-carrier protein]. (3R)-3-Hydroxytetradecanoyl-[acyl-carrier protein] + NADP+ <=> 3-Oxotetradecanoyl-[acp] + NADPH + H+ (R04566, EC 1.1.1.100). Catalysed by 3-oxoacyl-[acyl-carrier protein] reductase: fabG, KW548_16730.
(23) (3R)-3-Hydroxytetradecanoyl-[acyl-carrier protein] <=> trans-Tetradec-2-enoyl-[acp]. (3R)-3-Hydroxytetradecanoyl-[acyl-carrier protein] <=> trans-Tetradec-2-enoyl-[acp] + H2O (R04568, EC 4.2.1.59). Catalysed by 3-hydroxyacyl-[acyl-carrier protein] dehydratase / trans-2-decenoyl-[acyl-carrier protein] isomerase: fabA; 3-hydroxyacyl-[acyl-carrier-protein] dehydratase: fabZ.
(24) trans-Tetradec-2-enoyl-[acp] <=> Tetradecanoyl-[acp]. Tetradecanoyl-[acp] + NAD+ <=> trans-Tetradec-2-enoyl-[acp] + NADH + H+ (R04966, EC 1.3.1.9). Catalysed by enoyl-[acyl-carrier protein] reductase / trans-2-enoyl-CoA reductase (NAD+): KW548_08145.
(25) Tetradecanoyl-[acp] + Malonyl-[acyl-carrier protein] <=> 3-Oxohexadecanoyl-[acp]. Tetradecanoyl-[acp] + Malonyl-[acyl-carrier protein] <=> 3-Oxohexadecanoyl-[acp] + CO2 + Acyl-carrier protein (R04968, EC 2.3.1.179, 2.3.1.41). Catalysed by 3-oxoacyl-[acyl-carrier-protein] synthase I: fabB; 3-oxoacyl-[acyl-carrier-protein] synthase II: fabF.
(26) 3-Oxohexadecanoyl-[acp] <=> (3R)-3-Hydroxypalmitoyl-[acyl-carrier protein]. (3R)-3-Hydroxypalmitoyl-[acyl-carrier protein] + NADP+ <=> 3-Oxohexadecanoyl-[acp] + NADPH + H+ (R04543, EC 1.1.1.100). Catalysed by 3-oxoacyl-[acyl-carrier protein] reductase: fabG, KW548_16730.
(27) (3R)-3-Hydroxypalmitoyl-[acyl-carrier protein] <=> trans-Hexadec-2-enoyl-[acp]. (3R)-3-Hydroxypalmitoyl-[acyl-carrier protein] <=> trans-Hexadec-2-enoyl-[acp] + H2O (R04544, EC 4.2.1.59). Catalysed by 3-hydroxyacyl-[acyl-carrier protein] dehydratase / trans-2-decenoyl-[acyl-carrier protein] isomerase: fabA; 3-hydroxyacyl-[acyl-carrier-protein] dehydratase: fabZ.
(28) trans-Hexadec-2-enoyl-[acp] <=> Hexadecanoyl-[acp]. Hexadecanoyl-[acp] + NAD+ <=> trans-Hexadec-2-enoyl-[acp] + NADH + H+ (R04969, EC 1.3.1.9). Catalysed by enoyl-[acyl-carrier protein] reductase / trans-2-enoyl-CoA reductase (NAD+): KW548_08145.

## beta-Oxidation (module M00087, complete in this genome)
(1) Palmitoyl-CoA <=> trans-Hexadec-2-enoyl-CoA. Palmitoyl-CoA + FAD <=> trans-Hexadec-2-enoyl-CoA + FADH2 (R01279, EC 1.3.99.-). Catalysed by acyl-CoA dehydrogenase: fadE (KW548_05525).
(2) trans-Hexadec-2-enoyl-CoA <=> (S)-3-Hydroxyhexadecanoyl-CoA. (S)-3-Hydroxyhexadecanoyl-CoA <=> trans-Hexadec-2-enoyl-CoA + H2O (R04738, EC 4.2.1.17). Catalysed by 3-hydroxyacyl-CoA dehydrogenase / enoyl-CoA hydratase / 3-hydroxybutyryl-CoA epimerase: fadJ (KW548_14045); 3-hydroxyacyl-CoA dehydrogenase / enoyl-CoA hydratase / 3-hydroxybutyryl-CoA epimerase / enoyl-CoA isomerase: fadB (KW548_02100).
(3) (S)-3-Hydroxyhexadecanoyl-CoA <=> 3-Oxopalmitoyl-CoA. (S)-3-Hydroxyhexadecanoyl-CoA + NAD+ <=> 3-Oxopalmitoyl-CoA + NADH + H+ (R04737, EC 1.1.1.35). Catalysed by 3-hydroxyacyl-CoA dehydrogenase / enoyl-CoA hydratase / 3-hydroxybutyryl-CoA epimerase: fadJ; 3-hydroxyacyl-CoA dehydrogenase / enoyl-CoA hydratase / 3-hydroxybutyryl-CoA epimerase / enoyl-CoA isomerase: fadB.
(4) 3-Oxopalmitoyl-CoA <=> Tetradecanoyl-CoA + Acetyl-CoA. Tetradecanoyl-CoA + Acetyl-CoA <=> CoA + 3-Oxopalmitoyl-CoA (R03991, EC 2.3.1.16). Catalysed by acetyl-CoA acyltransferase: fadA (KW548_02095), fadI (KW548_14050).
(5) Tetradecanoyl-CoA <=> trans-Tetradec-2-enoyl-CoA. Tetradecanoyl-CoA + FAD <=> trans-Tetradec-2-enoyl-CoA + FADH2 (R03990, EC 1.3.99.-). Catalysed by acyl-CoA dehydrogenase: fadE.
(6) trans-Tetradec-2-enoyl-CoA <=> (S)-3-Hydroxytetradecanoyl-CoA. (S)-3-Hydroxytetradecanoyl-CoA <=> trans-Tetradec-2-enoyl-CoA + H2O (R04740, EC 4.2.1.17). Catalysed by 3-hydroxyacyl-CoA dehydrogenase / enoyl-CoA hydratase / 3-hydroxybutyryl-CoA epimerase: fadJ; 3-hydroxyacyl-CoA dehydrogenase / enoyl-CoA hydratase / 3-hydroxybutyryl-CoA epimerase / enoyl-CoA isomerase: fadB.
(7) (S)-3-Hydroxytetradecanoyl-CoA <=> 3-Oxotetradecanoyl-CoA. (S)-3-Hydroxytetradecanoyl-CoA + NAD+ <=> 3-Oxotetradecanoyl-CoA + NADH (R04739, EC 1.1.1.35). Catalysed by 3-hydroxyacyl-CoA dehydrogenase / enoyl-CoA hydratase / 3-hydroxybutyryl-CoA epimerase: fadJ; 3-hydroxyacyl-CoA dehydrogenase / enoyl-CoA hydratase / 3-hydroxybutyryl-CoA epimerase / enoyl-CoA isomerase: fadB.
(8) 3-Oxotetradecanoyl-CoA <=> Lauroyl-CoA + Acetyl-CoA. Lauroyl-CoA + Acetyl-CoA <=> CoA + 3-Oxotetradecanoyl-CoA (R03858, EC 2.3.1.16). Catalysed by acetyl-CoA acyltransferase: fadA, fadI.
(9) Lauroyl-CoA <=> 2-trans-Dodecenoyl-CoA. Lauroyl-CoA + FAD <=> 2-trans-Dodecenoyl-CoA + FADH2 (R03857, EC 1.3.99.-). Catalysed by acyl-CoA dehydrogenase: fadE.
(10) 2-trans-Dodecenoyl-CoA <=> (S)-3-Hydroxydodecanoyl-CoA. (S)-3-Hydroxydodecanoyl-CoA <=> 2-trans-Dodecenoyl-CoA + H2O (R04170, EC 4.2.1.17). Catalysed by 3-hydroxyacyl-CoA dehydrogenase / enoyl-CoA hydratase / 3-hydroxybutyryl-CoA epimerase: fadJ; 3-hydroxyacyl-CoA dehydrogenase / enoyl-CoA hydratase / 3-hydroxybutyryl-CoA epimerase / enoyl-CoA isomerase: fadB.
(11) (S)-3-Hydroxydodecanoyl-CoA <=> 3-Oxododecanoyl-CoA. (S)-3-Hydroxydodecanoyl-CoA + NAD+ <=> 3-Oxododecanoyl-CoA + NADH + H+ (R04741, EC 1.1.1.35). Catalysed by 3-hydroxyacyl-CoA dehydrogenase / enoyl-CoA hydratase / 3-hydroxybutyryl-CoA epimerase: fadJ; 3-hydroxyacyl-CoA dehydrogenase / enoyl-CoA hydratase / 3-hydroxybutyryl-CoA epimerase / enoyl-CoA isomerase: fadB.
(12) 3-Oxododecanoyl-CoA <=> Decanoyl-CoA + Acetyl-CoA. Decanoyl-CoA + Acetyl-CoA <=> CoA + 3-Oxododecanoyl-CoA (R04742, EC 2.3.1.16). Catalysed by acetyl-CoA acyltransferase: fadA, fadI.
(13) Decanoyl-CoA <=> trans-Dec-2-enoyl-CoA. Decanoyl-CoA + FAD <=> trans-Dec-2-enoyl-CoA + FADH2 (R04754, EC 1.3.99.-). Catalysed by acyl-CoA dehydrogenase: fadE.
(14) trans-Dec-2-enoyl-CoA <=> (S)-Hydroxydecanoyl-CoA. (S)-Hydroxydecanoyl-CoA <=> trans-Dec-2-enoyl-CoA + H2O (R04744, EC 4.2.1.17). Catalysed by 3-hydroxyacyl-CoA dehydrogenase / enoyl-CoA hydratase / 3-hydroxybutyryl-CoA epimerase: fadJ; 3-hydroxyacyl-CoA dehydrogenase / enoyl-CoA hydratase / 3-hydroxybutyryl-CoA epimerase / enoyl-CoA isomerase: fadB.
(15) (S)-Hydroxydecanoyl-CoA <=> 3-Oxodecanoyl-CoA. Reaction R04743.
(16) 3-Oxodecanoyl-CoA <=> Octanoyl-CoA + Acetyl-CoA. Octanoyl-CoA + Acetyl-CoA <=> CoA + 3-Oxodecanoyl-CoA (R03778, EC 2.3.1.16). Catalysed by acetyl-CoA acyltransferase: fadA, fadI.
(17) Octanoyl-CoA <=> trans-Oct-2-enoyl-CoA. Octanoyl-CoA + FAD <=> trans-Oct-2-enoyl-CoA + FADH2 (R03777, EC 1.3.99.-). Catalysed by acyl-CoA dehydrogenase: fadE.
(18) trans-Oct-2-enoyl-CoA <=> (S)-3-Hydroxyoctanoyl-CoA. (S)-3-Hydroxyoctanoyl-CoA <=> trans-Oct-2-enoyl-CoA + H2O (R04746, EC 4.2.1.17). Catalysed by 3-hydroxyacyl-CoA dehydrogenase / enoyl-CoA hydratase / 3-hydroxybutyryl-CoA epimerase: fadJ; 3-hydroxyacyl-CoA dehydrogenase / enoyl-CoA hydratase / 3-hydroxybutyryl-CoA epimerase / enoyl-CoA isomerase: fadB.
(19) (S)-3-Hydroxyoctanoyl-CoA <=> 3-Oxooctanoyl-CoA. (S)-3-Hydroxyoctanoyl-CoA + NAD+ <=> 3-Oxooctanoyl-CoA + NADH + H+ (R04745, EC 1.1.1.35). Catalysed by 3-hydroxyacyl-CoA dehydrogenase / enoyl-CoA hydratase / 3-hydroxybutyryl-CoA epimerase: fadJ; 3-hydroxyacyl-CoA dehydrogenase / enoyl-CoA hydratase / 3-hydroxybutyryl-CoA epimerase / enoyl-CoA isomerase: fadB.
(20) 3-Oxooctanoyl-CoA <=> Hexanoyl-CoA + Acetyl-CoA. Hexanoyl-CoA + Acetyl-CoA <=> CoA + 3-Oxooctanoyl-CoA (R04747, EC 2.3.1.16). Catalysed by acetyl-CoA acyltransferase: fadA, fadI.
(21) Hexanoyl-CoA <=> trans-Hex-2-enoyl-CoA. Hexanoyl-CoA + FAD <=> trans-Hex-2-enoyl-CoA + FADH2 (R04751, EC 1.3.99.-). Catalysed by acyl-CoA dehydrogenase: fadE.
(22) trans-Hex-2-enoyl-CoA <=> (S)-Hydroxyhexanoyl-CoA. (S)-Hydroxyhexanoyl-CoA <=> trans-Hex-2-enoyl-CoA + H2O (R04749, EC 4.2.1.17). Catalysed by 3-hydroxyacyl-CoA dehydrogenase / enoyl-CoA hydratase / 3-hydroxybutyryl-CoA epimerase: fadJ; 3-hydroxyacyl-CoA dehydrogenase / enoyl-CoA hydratase / 3-hydroxybutyryl-CoA epimerase / enoyl-CoA isomerase: fadB.
(23) (S)-Hydroxyhexanoyl-CoA <=> 3-Oxohexanoyl-CoA. (S)-Hydroxyhexanoyl-CoA + NAD+ <=> 3-Oxohexanoyl-CoA + NADH + H+ (R04748, EC 1.1.1.35). Catalysed by 3-hydroxyacyl-CoA dehydrogenase / enoyl-CoA hydratase / 3-hydroxybutyryl-CoA epimerase: fadJ; 3-hydroxyacyl-CoA dehydrogenase / enoyl-CoA hydratase / 3-hydroxybutyryl-CoA epimerase / enoyl-CoA isomerase: fadB.
(24) 3-Oxohexanoyl-CoA <=> Butanoyl-CoA + Acetyl-CoA. Acetyl-CoA + Butanoyl-CoA <=> CoA + 3-Oxohexanoyl-CoA (R01177, EC 2.3.1.16, 2.3.1.9). Catalysed by acetyl-CoA C-acetyltransferase: KW548_23780; acetyl-CoA acyltransferase: fadA, fadI.
(25) Butanoyl-CoA <=> Crotonoyl-CoA. Butanoyl-CoA + FAD <=> FADH2 + Crotonoyl-CoA (R01175, EC 1.3.99.-). Catalysed by acyl-CoA dehydrogenase: fadE.
(26) Crotonoyl-CoA <=> (S)-3-Hydroxybutanoyl-CoA. (S)-3-Hydroxybutanoyl-CoA <=> Crotonoyl-CoA + H2O (R03026, EC 4.2.1.17). Catalysed by 3-hydroxyacyl-CoA dehydrogenase / enoyl-CoA hydratase / 3-hydroxybutyryl-CoA epimerase: fadJ; 3-hydroxyacyl-CoA dehydrogenase / enoyl-CoA hydratase / 3-hydroxybutyryl-CoA epimerase / enoyl-CoA isomerase: fadB.
(27) (S)-3-Hydroxybutanoyl-CoA <=> Acetoacetyl-CoA. (S)-3-Hydroxybutanoyl-CoA + NAD+ <=> Acetoacetyl-CoA + NADH + H+ (R01975, EC 1.1.1.35). Catalysed by 3-hydroxyacyl-CoA dehydrogenase / enoyl-CoA hydratase / 3-hydroxybutyryl-CoA epimerase: fadJ; 3-hydroxyacyl-CoA dehydrogenase / enoyl-CoA hydratase / 3-hydroxybutyryl-CoA epimerase / enoyl-CoA isomerase: fadB.
(28) Acetoacetyl-CoA <=> Acetyl-CoA. 2 Acetyl-CoA <=> CoA + Acetoacetyl-CoA (R00238, EC 2.3.1.16, 2.3.1.9). Catalysed by acetyl-CoA C-acetyltransferase: KW548_23780; acetyl-CoA acyltransferase: fadA, fadI.

## Tetrahydrofolate biosynthesis, GTP => THF (module M00126, complete in this genome)
(1) GTP <=> Formamidopyrimidine nucleoside triphosphate. GTP + H2O <=> Formamidopyrimidine nucleoside triphosphate (R00428, EC 3.5.4.16). Catalysed by GTP cyclohydrolase IA: folE (KW548_07030), folE (KW548_24545).
(2) Formamidopyrimidine nucleoside triphosphate <=> 2,5-Diaminopyrimidine nucleoside triphosphate. Formamidopyrimidine nucleoside triphosphate + H2O <=> 2,5-Diaminopyrimidine nucleoside triphosphate + Formate (R05046, EC 3.5.4.16). Catalysed by GTP cyclohydrolase IA: folE.
(3) 2,5-Diaminopyrimidine nucleoside triphosphate <=> 2,5-Diamino-6-(5'-triphosphoryl-3',4'-trihydroxy-2'-oxopentyl)-amino-4-oxopyrimidine (R05048, EC 3.5.4.16). Catalysed by GTP cyclohydrolase IA: folE.
(4) 2,5-Diamino-6-(5'-triphosphoryl-3',4'-trihydroxy-2'-oxopentyl)-amino-4-oxopyrimidine <=> 7,8-Dihydroneopterin 3'-triphosphate. 7,8-Dihydroneopterin 3'-triphosphate + H2O <=> 2,5-Diamino-6-(5'-triphosphoryl-3',4'-trihydroxy-2'-oxopentyl)-amino-4-oxopyrimidine (R04639, EC 3.5.4.16). Catalysed by GTP cyclohydrolase IA: folE.
(5) 7,8-Dihydroneopterin 3'-triphosphate <=> Dihydroneopterin phosphate. 7,8-Dihydroneopterin 3'-triphosphate + H2O <=> Dihydroneopterin phosphate + Diphosphate (R04638, EC 3.6.1.67). Catalysed by dihydroneopterin triphosphate diphosphatase: KW548_16975.
(6) Dihydroneopterin phosphate <=> 7,8-Dihydroneopterin. Reaction R04621.
Alternative to steps 5-6: 7,8-Dihydroneopterin 3'-triphosphate <=> 7,8-Dihydroneopterin. 7,8-Dihydroneopterin 3'-triphosphate + 3 H2O <=> 7,8-Dihydroneopterin + 3 Orthophosphate (R04620, EC 3.1.3.1). Catalysed by alkaline phosphatase: KW548_07310.
(7) 7,8-Dihydroneopterin <=> 6-(Hydroxymethyl)-7,8-dihydropterin. 7,8-Dihydroneopterin <=> Glycolaldehyde + 6-(Hydroxymethyl)-7,8-dihydropterin (R03504, EC 4.1.2.25). Catalysed by 7,8-dihydroneopterin aldolase/epimerase/oxygenase: folB (KW548_04240).
(8) 6-(Hydroxymethyl)-7,8-dihydropterin <=> 6-Hydroxymethyl-7,8-dihydropterin diphosphate. ATP + 6-(Hydroxymethyl)-7,8-dihydropterin <=> AMP + 6-Hydroxymethyl-7,8-dihydropterin diphosphate (R03503, EC 2.7.6.3). Catalysed by 2-amino-4-hydroxy-6-hydroxymethyldihydropteridine diphosphokinase: folK (KW548_04245), folK (KW548_04455), folK (KW548_07040).
(9) From the product of step 7: 6-(Hydroxymethyl)-7,8-dihydropterin <=> Dihydropteroate. 6-(Hydroxymethyl)-7,8-dihydropterin + 4-Aminobenzoate <=> Dihydropteroate + H2O (R03066, EC 2.5.1.15). Catalysed by dihydropteroate synthase: folP (KW548_04660).
(10) From the product of step 8: 6-Hydroxymethyl-7,8-dihydropterin diphosphate <=> Dihydropteroate. 6-Hydroxymethyl-7,8-dihydropterin diphosphate + 4-Aminobenzoate <=> Diphosphate + Dihydropteroate (R03067, EC 2.5.1.15). Catalysed by dihydropteroate synthase: folP.
(11) Dihydropteroate <=> Dihydrofolate. ATP + Dihydropteroate + L-Glutamate <=> ADP + Orthophosphate + Dihydrofolate (R02237, EC 6.3.2.12, 6.3.2.17). Catalysed by dihydrofolate synthase / folylpolyglutamate synthase: folC (KW548_14260).
(12) Dihydrofolate <=> Tetrahydrofolate. Tetrahydrofolate + NAD+ <=> Dihydrofolate + NADH + H+ (R00936, EC 1.5.1.3). Catalysed by dihydrofolate reductase: folA (KW548_04155); dihydromonapterin reductase / dihydrofolate reductase: folM (KW548_07025). Alternatively: Tetrahydrofolate + NADP+ <=> Dihydrofolate + NADPH + H+ (R00939, EC 1.5.1.3). Catalysed by dihydrofolate reductase: folA; dihydromonapterin reductase / dihydrofolate reductase: folM.

## Pentose phosphate pathway (Pentose phosphate cycle) (module M00004, complete in this genome)
(1) beta-D-Glucose 6-phosphate <=> D-Glucono-1,5-lactone 6-phosphate. beta-D-Glucose 6-phosphate + NADP+ <=> D-Glucono-1,5-lactone 6-phosphate + NADPH + H+ (R02736, EC 1.1.1.363, 1.1.1.49). Catalysed by glucose-6-phosphate 1-dehydrogenase: zwf (KW548_23120). Alternatively: beta-D-Glucose 6-phosphate + NAD+ <=> D-Glucono-1,5-lactone 6-phosphate + NADH + H+ (R10907, EC 1.1.1.363). Catalysed by glucose-6-phosphate 1-dehydrogenase: zwf.
(2) D-Glucono-1,5-lactone 6-phosphate <=> 6-Phospho-D-gluconate. D-Glucono-1,5-lactone 6-phosphate + H2O <=> 6-Phospho-D-gluconate (R02035, EC 3.1.1.31). Catalysed by 6-phosphogluconolactonase: pgl (KW548_23115).
(3) 6-Phospho-D-gluconate <=> D-Ribulose 5-phosphate. 6-Phospho-D-gluconate + NADP+ <=> D-Ribulose 5-phosphate + CO2 + NADPH + H+ (R01528, EC 1.1.1.44). Catalysed by 6-phosphogluconate dehydrogenase: gnd (KW548_23110). Alternatively: 6-Phospho-D-gluconate + NAD+ <=> D-Ribulose 5-phosphate + CO2 + NADH + H+ (R10221, EC 1.1.1.343). Catalysed by 6-phosphogluconate dehydrogenase: gnd.
(4) D-Ribulose 5-phosphate <=> D-Xylulose 5-phosphate (R01529, EC 5.1.3.1). Catalysed by ribulose-phosphate 3-epimerase: rpe (KW548_03115).
(5) From the product of step 3: D-Ribulose 5-phosphate <=> D-Ribose 5-phosphate. D-Ribose 5-phosphate <=> D-Ribulose 5-phosphate (R01056, EC 5.3.1.6). Catalysed by ribose 5-phosphate isomerase A: rpiA (KW548_16070).
(6) D-Ribose 5-phosphate + D-Xylulose 5-phosphate <=> Sedoheptulose 7-phosphate + D-Glyceraldehyde 3-phosphate. Sedoheptulose 7-phosphate + D-Glyceraldehyde 3-phosphate <=> D-Ribose 5-phosphate + D-Xylulose 5-phosphate (R01641, EC 2.2.1.1). Catalysed by transketolase: tkt (KW548_04040), tkt (KW548_24580).
(7) Sedoheptulose 7-phosphate + D-Glyceraldehyde 3-phosphate <=> D-Erythrose 4-phosphate + D-Fructose 6-phosphate (R08575, EC 2.2.1.2). Catalysed by transaldolase: tal (KW548_24575).
(8) D-Erythrose 4-phosphate + D-Xylulose 5-phosphate <=> D-Fructose 6-phosphate + D-Glyceraldehyde 3-phosphate. D-Fructose 6-phosphate + D-Glyceraldehyde 3-phosphate <=> D-Erythrose 4-phosphate + D-Xylulose 5-phosphate (R01067, EC 2.2.1.1). Catalysed by transketolase: tkt.
(9) D-Fructose 6-phosphate <=> alpha-D-Glucose 6-phosphate. alpha-D-Glucose 6-phosphate <=> D-Fructose 6-phosphate (R13199, EC 5.3.1.9). Catalysed by glucose-6-phosphate isomerase: pgi (KW548_00410).
(10) alpha-D-Glucose 6-phosphate <=> beta-D-Glucose 6-phosphate (R02739, EC 5.1.3.15, 5.3.1.9). Catalysed by glucose-6-phosphate 1-epimerase: KW548_07335; glucose-6-phosphate isomerase: pgi.

## Valine/isoleucine biosynthesis, pyruvate => valine / 2-oxobutanoate => isoleucine (module M00019, complete in this genome)
(1) Pyruvate <=> (S)-2-Acetolactate. (S)-2-Acetolactate + CO2 <=> 2 Pyruvate (R00226, EC 2.2.1.6). Catalysed by acetolactate synthase I/II/III large subunit: ilvG (KW548_01865), KW548_16095; acetolactate synthase I/III small subunit: ilvN (KW548_16090); acetolactate synthase II small subunit: ilvM (KW548_01870).
(2) (S)-2-Acetolactate <=> 3-Hydroxy-3-methyl-2-oxobutanoic acid (R05071, EC 1.1.1.86). Catalysed by ketol-acid reductoisomerase: ilvC (KW548_02390).
(3) 3-Hydroxy-3-methyl-2-oxobutanoic acid => (R)-2,3-Dihydroxy-3-methylbutanoate. (R)-2,3-Dihydroxy-3-methylbutanoate + NADP+ <=> 3-Hydroxy-3-methyl-2-oxobutanoic acid + NADPH + H+ (R04440, EC 1.1.1.86). Catalysed by ketol-acid reductoisomerase: ilvC.
Alternative to steps 2-3: (S)-2-Acetolactate => (R)-2,3-Dihydroxy-3-methylbutanoate. (R)-2,3-Dihydroxy-3-methylbutanoate + NADP+ <=> (S)-2-Acetolactate + NADPH + H+ (R04439, EC 1.1.1.86). Catalysed by ketol-acid reductoisomerase: ilvC.
(4) (R)-2,3-Dihydroxy-3-methylbutanoate <=> 3-Methyl-2-oxobutanoic acid. (R)-2,3-Dihydroxy-3-methylbutanoate <=> 3-Methyl-2-oxobutanoic acid + H2O (R04441, EC 4.2.1.9). Catalysed by dihydroxy-acid dehydratase: ilvD (KW548_01880).
(5) 3-Methyl-2-oxobutanoic acid <=> L-Valine. L-Valine + 2-Oxoglutarate <=> 3-Methyl-2-oxobutanoic acid + L-Glutamate (R01214, EC 2.6.1.42). Catalysed by branched-chain amino acid aminotransferase: ilvE (KW548_01875).
(6) New starting compound: 2-Oxobutanoate <=> (S)-2-Aceto-2-hydroxybutanoate. Pyruvate + 2-Oxobutanoate <=> (S)-2-Aceto-2-hydroxybutanoate + CO2 (R08648, EC 2.2.1.6). Catalysed by acetolactate synthase I/II/III large subunit: ilvG, KW548_16095; acetolactate synthase I/III small subunit: ilvN; acetolactate synthase II small subunit: ilvM.
(7) (S)-2-Aceto-2-hydroxybutanoate <=> (R)-3-Hydroxy-3-methyl-2-oxopentanoate (R05069, EC 1.1.1.86). Catalysed by ketol-acid reductoisomerase: ilvC.
(8) (R)-3-Hydroxy-3-methyl-2-oxopentanoate => (R)-2,3-Dihydroxy-3-methylpentanoate. (R)-2,3-Dihydroxy-3-methylpentanoate + NADP+ <=> (R)-3-Hydroxy-3-methyl-2-oxopentanoate + NADPH + H+ (R05068, EC 1.1.1.86). Catalysed by ketol-acid reductoisomerase: ilvC.
(9) (R)-2,3-Dihydroxy-3-methylpentanoate <=> (S)-3-Methyl-2-oxopentanoic acid. (R)-2,3-Dihydroxy-3-methylpentanoate <=> (S)-3-Methyl-2-oxopentanoic acid + H2O (R05070, EC 4.2.1.9). Catalysed by dihydroxy-acid dehydratase: ilvD.
(10) (S)-3-Methyl-2-oxopentanoic acid <=> L-Isoleucine. L-Isoleucine + 2-Oxoglutarate <=> (S)-3-Methyl-2-oxopentanoic acid + L-Glutamate (R02199, EC 2.6.1.42). Catalysed by branched-chain amino acid aminotransferase: ilvE.

## Heme biosynthesis, plants and bacteria, glutamate => heme (module M00121, complete in this genome)
(1) L-Glutamate <=> L-Glutamyl-tRNA(Glu). tRNA(Glu) + L-Glutamate + ATP <=> L-Glutamyl-tRNA(Glu) + Diphosphate + AMP (R05578, EC 6.1.1.17). Catalysed by glutamyl-tRNA synthetase: gltX (KW548_05900).
(2) L-Glutamyl-tRNA(Glu) <=> (S)-4-Amino-5-oxopentanoate. L-Glutamyl-tRNA(Glu) + NADPH + H+ <=> (S)-4-Amino-5-oxopentanoate + tRNA(Glu) + NADP+ (R04109, EC 1.2.1.70). Catalysed by glutamyl-tRNA reductase: hemA (KW548_06390).
(3) (S)-4-Amino-5-oxopentanoate <=> 5-Aminolevulinate. 5-Aminolevulinate <=> (S)-4-Amino-5-oxopentanoate (R02272, EC 5.4.3.8). Catalysed by glutamate-1-semialdehyde 2,1-aminomutase: hemL (KW548_04595).
(4) 5-Aminolevulinate <=> Porphobilinogen. 2 5-Aminolevulinate <=> Porphobilinogen + 2 H2O (R00036, EC 4.2.1.24). Catalysed by porphobilinogen synthase: hemB (KW548_02340).
(5) Porphobilinogen <=> Hydroxymethylbilane. 4 Porphobilinogen + H2O <=> Hydroxymethylbilane + 4 Ammonia (R00084, EC 2.5.1.61). Catalysed by hydroxymethylbilane synthase: hemC (KW548_02685).
(6) Hydroxymethylbilane <=> Uroporphyrinogen III. Hydroxymethylbilane <=> Uroporphyrinogen III + H2O (R03165, EC 4.2.1.75). Catalysed by uroporphyrinogen-III synthase: KW548_02680.
(7) Uroporphyrinogen III <=> Coproporphyrinogen III. Uroporphyrinogen III <=> Coproporphyrinogen III + 4 CO2 (R03197, EC 4.1.1.37). Catalysed by uroporphyrinogen decarboxylase: hemE (KW548_00665).
(8) Coproporphyrinogen III <=> Protoporphyrinogen IX. Coproporphyrinogen III + Oxygen <=> Protoporphyrinogen IX + 2 CO2 + 2 H2O (R03220, EC 1.3.3.3). Catalysed by coproporphyrinogen III oxidase: hemF (KW548_01730). Alternatively: Coproporphyrinogen III + 2 S-Adenosyl-L-methionine <=> Protoporphyrinogen IX + 2 CO2 + 2 L-Methionine + 2 5'-Deoxyadenosine (R06895, EC 1.3.98.3). Catalysed by oxygen-independent coproporphyrinogen III oxidase: hemN (KW548_02380).
(9) Protoporphyrinogen IX <=> Protoporphyrin. Protoporphyrinogen IX + 3 Quinone <=> Protoporphyrin + 3 Hydroquinone (R09489, EC 1.3.5.3). Catalysed by menaquinone-dependent protoporphyrinogen oxidase: hemG (KW548_02115).
(10) Protoporphyrin <=> Heme. Protoporphyrin + Fe2+ <=> Heme + 2 H+ (R00310, EC 4.98.1.1). Catalysed by protoporphyrin/coproporphyrin ferrochelatase: hemH (KW548_05875).

## Lysine biosynthesis, succinyl-DAP pathway, aspartate => lysine (module M00016, complete in this genome)
(1) L-Aspartate <=> 4-Phospho-L-aspartate. ATP + L-Aspartate <=> ADP + 4-Phospho-L-aspartate (R00480, EC 2.7.2.4). Catalysed by aspartate kinase: lysC (KW548_00300), KW548_16300; bifunctional aspartokinase / homoserine dehydrogenase 1: thrA (KW548_15840).
(2) 4-Phospho-L-aspartate <=> L-Aspartate 4-semialdehyde. L-Aspartate 4-semialdehyde + Orthophosphate + NADP+ <=> 4-Phospho-L-aspartate + NADPH + H+ (R02291, EC 1.2.1.11). Catalysed by aspartate-semialdehyde dehydrogenase: asd (KW548_07205), KW548_14280.
(3) L-Aspartate 4-semialdehyde <=> (2S,4S)-4-Hydroxy-2,3,4,5-tetrahydrodipicolinate. L-Aspartate 4-semialdehyde + Pyruvate <=> (2S,4S)-4-Hydroxy-2,3,4,5-tetrahydrodipicolinate + H2O (R10147, EC 4.3.3.7). Catalysed by 4-hydroxy-tetrahydrodipicolinate synthase: dapA (KW548_06485).
(4) (2S,4S)-4-Hydroxy-2,3,4,5-tetrahydrodipicolinate <=> 2,3,4,5-Tetrahydrodipicolinate. 2,3,4,5-Tetrahydrodipicolinate + NAD+ + H2O <=> (2S,4S)-4-Hydroxy-2,3,4,5-tetrahydrodipicolinate + NADH + H+ (R04198, EC 1.17.1.8). Catalysed by 4-hydroxy-tetrahydrodipicolinate reductase: dapB (KW548_05030). Alternatively: 2,3,4,5-Tetrahydrodipicolinate + NADP+ + H2O <=> (2S,4S)-4-Hydroxy-2,3,4,5-tetrahydrodipicolinate + NADPH + H+ (R04199, EC 1.17.1.8). Catalysed by 4-hydroxy-tetrahydrodipicolinate reductase: dapB.
(5) 2,3,4,5-Tetrahydrodipicolinate <=> N-Succinyl-2-L-amino-6-oxoheptanedioate. Succinyl-CoA + 2,3,4,5-Tetrahydrodipicolinate + H2O <=> CoA + N-Succinyl-2-L-amino-6-oxoheptanedioate (R04365, EC 2.3.1.117). Catalysed by 2,3,4,5-tetrahydropyridine-2,6-dicarboxylate N-succinyltransferase: dapD (KW548_15350).
(6) N-Succinyl-2-L-amino-6-oxoheptanedioate <=> N-Succinyl-LL-2,6-diaminoheptanedioate. N-Succinyl-LL-2,6-diaminoheptanedioate + 2-Oxoglutarate <=> N-Succinyl-2-L-amino-6-oxoheptanedioate + L-Glutamate (R04475, EC 2.6.1.17). Catalysed by acetylornithine/N-succinyldiaminopimelate aminotransferase: KW548_03370; N-succinyldiaminopimelate aminotransferase: KW548_21375.
(7) N-Succinyl-LL-2,6-diaminoheptanedioate <=> LL-2,6-Diaminoheptanedioate. N-Succinyl-LL-2,6-diaminoheptanedioate + H2O <=> Succinate + LL-2,6-Diaminoheptanedioate (R02734, EC 3.5.1.18). Catalysed by succinyl-diaminopimelate desuccinylase: dapE (KW548_14505).
(8) LL-2,6-Diaminoheptanedioate <=> meso-2,6-Diaminoheptanedioate (R02735, EC 5.1.1.7). Catalysed by diaminopimelate epimerase: dapF (KW548_02710).
(9) meso-2,6-Diaminoheptanedioate <=> L-Lysine. meso-2,6-Diaminoheptanedioate <=> L-Lysine + CO2 (R00451, EC 4.1.1.20). Catalysed by diaminopimelate decarboxylase: lysA (KW548_02705).

## Riboflavin biosynthesis, plants and bacteria, GTP => riboflavin/FMN/FAD (module M00125, complete in this genome)
(1) GTP <=> 2,5-Diamino-6-(5-phospho-D-ribosylamino)pyrimidin-4(3H)-one. GTP + 4 H2O <=> Formate + 2,5-Diamino-6-(5-phospho-D-ribosylamino)pyrimidin-4(3H)-one + 2 Orthophosphate (R00425, EC 3.5.4.25). Catalysed by GTP cyclohydrolase II: KW548_07805, KW548_12155; 3,4-dihydroxy 2-butanone 4-phosphate synthase / GTP cyclohydrolase II: ribB (KW548_05345).
(2) 2,5-Diamino-6-(5-phospho-D-ribosylamino)pyrimidin-4(3H)-one <=> 5-Amino-6-(5'-phosphoribosylamino)uracil. 2,5-Diamino-6-(5-phospho-D-ribosylamino)pyrimidin-4(3H)-one + H2O <=> 5-Amino-6-(5'-phosphoribosylamino)uracil + Ammonia (R03459, EC 3.5.4.26). Catalysed by diaminohydroxyphosphoribosylaminopyrimidine deaminase / 5-amino-6-(5-phosphoribosylamino)uracil reductase: ribD (KW548_05335).
(3) 5-Amino-6-(5'-phosphoribosylamino)uracil <=> 5-Amino-6-(5'-phospho-D-ribitylamino)uracil. 5-Amino-6-(5'-phospho-D-ribitylamino)uracil + NADP+ <=> 5-Amino-6-(5'-phosphoribosylamino)uracil + NADPH + H+ (R03458, EC 1.1.1.193). Catalysed by diaminohydroxyphosphoribosylaminopyrimidine deaminase / 5-amino-6-(5-phosphoribosylamino)uracil reductase: ribD.
(4) 5-Amino-6-(5'-phospho-D-ribitylamino)uracil <=> 5-Amino-6-(1-D-ribitylamino)uracil. 5-Amino-6-(5'-phospho-D-ribitylamino)uracil + H2O <=> 5-Amino-6-(1-D-ribitylamino)uracil + Orthophosphate (R07280, EC 3.1.3.104). Catalysed by FMN hydrolase / 5-amino-6-(5-phospho-D-ribitylamino)uracil phosphatase: yigB (KW548_02725).
